2702.501 (emmamglass/bacterialvaginosis_interactions): Porphyrin and chlorophyll metabolism
Organism: Gardnerella vaginalis
11 reactions and 11 genes.
The model file names no subsystems; reactions are grouped by the subsystem or pathway that their identifiers have in BiGG, VMH, KEGG or MetaCyc, so a group may be only a fragment of its pathway.
Identifiers like bpsa:BBU_1201 are KEGG genes, often of other species, which seem to stand in for this genome's matching genes.

1. CobT (rxn38087_c), EC 2.4.2.21
   Nicotinate ribonucleotide + Dimethylbenzimidazole ⇌ Niacin + alpha-Ribazole 5'-phosphate + H+  (cytosol)
   Genes: bpsa:BBU_1201

2. alpha-ribazole 5-phosphate phosphatase (rxn03150_c), EC 3.1.3.73
   H2O + alpha-Ribazole 5'-phosphate → alpha-Ribazole + Phosphate  (cytosol)
   Genes: cjk:jk0669

3. (S)-4-Amino-5-oxopentanoate 4,5-aminomutase (rxn38136_c), EC 5.4.3.8
   L-Glutamate1-semialdehyde ⇌ 5-Aminolevulinate  (cytosol)
   Genes: ckp:ckrop_1905

4. Magnesium-protoporphyrin IX chelatase (rxn38539_c), EC 6.6.1.1
   Mg + Protoporphyrin + H2O + ATP ⇌ Mg-protoporphyrin IX + ADP + Phosphate + 3 H+  (cytosol)
   Genes: ssan:NX02_18490 or mka:MK0192

5. Coproporphyrinogen-Iii:S-Adenosyl-L-Methionine Oxidoreductase(Decarboxylating) (rxn32318_c), EC 1.3.98.3, 1.3.99.22
   CoproporphyrinogenIII + 2 S-Adenosyl-L-methionine ⇌ ProtoporphyrinogenIX + 2 5'-Deoxyadenosine + 2 CO2 + 2 L-Methionine  (cytosol)
   Genes: sth:STH483

6. S-Adenosyl-L-Methionine:Cobalt-Precorrin-5B (C1)-Methyltransferase (rxn07587_c), EC 2.1.1.195
   Cobalt-precorrin 5B + S-Adenosyl-L-methionine ⇌ Cobalt-precorrin 6 + S-Adenosyl-homocysteine + H+  (cytosol)
   Genes: pth:PTH_0951 or fpra:CG447_11805

7. Uroporphyrinogen Methyltransferase (rxn35413_c), EC 2.1.1.107
   UroporphyrinogenIII + 2 S-Adenosyl-L-methionine ⇌ 2 S-Adenosyl-homocysteine + H+ + Precorrin 2  (cytosol)
   Genes: tmb:Thimo_2640

8. S-Adenosyl-L-methionine:uroporphyrin-III C-methyltransferase (rxn02774_c), EC 1.3.1.76
   Precorrin 2 + NAD ⇌ NADH + 2 H+ + Sirohydrochlorin  (cytosol)
   Genes: tmb:Thimo_2640

9. Anaerobic Cobalt Chelatase (rxn37661_c), EC 4.99.1.3
   Co2+ + Sirohydrochlorin ⇌ Cobalt-precorrin 2 + 2 H+  (cytosol)
   Genes: kal:KALB_1452

10. Sirohydrochlorin Ferrochelatase (rxn28987_c), EC 4.99.1.4
   Fe2+ + Sirohydrochlorin ⇌ Siroheme + 2 H+  (cytosol)
   Genes: tmb:Thimo_2640

11. adenosylcobyric acid synthase (glutamine-hydrolysing) (rxn03540_c), EC 6.3.5.10
   Adenosyl cobyrinate diamide + 4 H2O + 4 ATP + 4 L-Glutamine ⇌ Adenosylcobyric acid + 4 ADP + 4 Phosphate + 4 L-Glutamate + 4 H+  (cytosol)
   Genes: dor:Desor_2793

Genes: bpsa:BBU_1201, ckp:ckrop_1905, ssan:NX02_18490, mka:MK0192, sth:STH483, pth:PTH_0951, fpra:CG447_11805, kal:KALB_1452, tmb:Thimo_2640, cjk:jk0669, dor:Desor_2793